Faecalibacterium prausnitzii A2 165 (maitevs/proyecto_redes): Pentose phosphate pathway
Organism: Faecalibacterium prausnitzii
12 reactions and 14 genes.
The model file names no subsystems; reactions are grouped by the subsystem or pathway that their identifiers have in BiGG, VMH, KEGG or MetaCyc, so a group may be only a fragment of its pathway.

1. D-Ribulokinase
   ATP-energy + D-ribulose -> ADP + Proton + D-ribulose 5-phosphate(2-)  (cytosol)
   Genes: g_1372_peg_2714

2. Ribulose 5-Phosphate 3-Epimerase, EC 5.1.3.1
   D-ribulose 5-phosphate(2-) <-> D-xylulose 5-phosphate(2-)  (cytosol)
   Genes: g_1372_peg_1443 or g_1372_peg_1580

3. Transketolase, EC 2.2.1.1
   Alpha-D-ribose 5-phosphate + D-xylulose 5-phosphate(2-) <-> Glyceraldehyde 3-phosphate + Sedoheptulose 7-phosphate  (cytosol)
   Genes: 411483_3_50_43_peg or 411483_3_51_44_peg

4. Transketolase, EC 2.2.1.1
   D-Erythrose 4-phosphate + D-xylulose 5-phosphate(2-) <-> D-Fructose 6-phosphate + Glyceraldehyde 3-phosphate  (cytosol)
   Genes: 411483_3_50_43_peg or 411483_3_51_44_peg

5. 2-Deoxy-D-ribose-5-phosphate acetaldehyde-lyase
   2-deoxy-D-ribose 5-phosphate(2-) <-> Acetaldehyde + Glyceraldehyde 3-phosphate  (cytosol)
   Genes: g_1372_peg_2446

6. ATPSedoheptulose 7-phosphate 1-phosphotransferase, EC 2.7.1, 2.7.1.11
   ATP-energy + Sedoheptulose 7-phosphate -> ADP + Proton + Sedoheptulose 1,7-bisphosphate(4-)  (cytosol)
   Genes: g_1372_peg_389 or g_1372_peg_1556 or g_1372_peg_891

7. Sedoheptulose 1,7-bisphosphate D-glyceraldehyde-3-phosphate-lyase, EC 4.1.2, 4.1.2.13
   Sedoheptulose 1,7-bisphosphate(4-) <-> Dihydroxyacetone phosphate + D-Erythrose 4-phosphate  (cytosol)
   Genes: g_1372_peg_1681

8. Ribose-5-Phosphate Isomerase, EC 5.3.1.6
   Alpha-D-ribose 5-phosphate <-> D-ribulose 5-phosphate(2-)  (cytosol)
   Genes: 411483_3_peg_711

9. Alpha-D-Glucose 6-phosphate ketol-isomerase, EC 5.1.3.15, 5.3.1.9
   D-Glucose 6-phosphate <-> Beta-D-glucose-6-Phosphate  (cytosol)
   Genes: g_1372_peg_148

10. 2-Deoxy-D-Ribose 1-Phosphate 1, 5-Phosphomutase Ec:5.4.2.7
   2-Deoxy-D-ribose 1-phosphate <-> 2-deoxy-D-ribose 5-phosphate(2-)  (cytosol)
   Genes: g_1372_peg_2051

11. Gluconate dehydratase
   D-gluconate -> 2-Dehydro-3-deoxy-D-gluconate + Water  (cytosol)
   Genes: 411483_3_peg_1200

12. 2-dehydro-3-deoxy-phosphogluconate aldolase, EC 4.1.2.14, 4.1.2.55
   2-Dehydro-3-deoxy-D-gluconate 6-phosphate -> Glyceraldehyde 3-phosphate + Pyruvate  (cytosol)